# Biosynthesis of unsaturated fatty acids - Methylobacterium sp. CLZ
KEGG pathway mecl01040
Organism: Methylobacterium sp. CLZ (Prokaryotes > Bacteria > Alphaproteobacteria > Methylobacterium)
Derived from the reference map by orthology, which does not show that the pathway is active here.
Only part of this genome's gene assignments is listed here.
Class: Metabolism > Lipid metabolism

## Reactions
* Palmitoyl-CoA => Hexadecanoic acid. Palmitoyl-CoA + H2O <=> CoA + Hexadecanoic acid (R01274, EC 3.1.2.20). Catalysed by acyl-CoA thioesterase II: CLZ_09350.
